One subsystem of AGORA2 Streptococcus mutans TCI 152, a genome-scale metabolic model of Streptococcus mutans TCI 152, version 2.01: 6 reactions and 16 genes.

1. Ferroxidase, EC 1.16.3.1
   4 Fe2+ + 4 H+ + O2 → 4 Fe3+ + 2 H2O  (cytosol)
   Genes: K7K_RS0102350

2. GTP diphosphokinase, EC 2.7.6.5
   ATP + GTP → AMP + Guanosine 3-diphosphate 5-triphosphate + H+  (cytosol)
   Genes: K7K_RS0108895 or (WP_002273474.1 or K7K_RS0104035 or WP_002268771.1 or K7K_RS0104590 or yjbM [WP_002262292.1] or WP_002262356.1)

3. 5-Nucleotidase (dTMP), EC 3.1.3.35, 3.1.3.5, 3.1.3.89
   H2O + NMN → phosphate + N-Ribosylnicotinamide  (cytosol)
   Genes: WP_032527835.1 or K7K_RS0105340 or WP_019805116.1

4. Riboflavin Kinase, EC 2.7.1.26
   ATP + Riboflavin → ADP + FMN + H+  (cytosol)
   Genes: K7K_RS0105045 and K7K_RS0105045

5. FMN Adenylyltransferase, EC 2.7.7.2
   ATP + FMN + H+ → FAD + Diphosphate  (cytosol)
   Genes: K7K_RS0105045 and K7K_RS0105045

6. FMN reductase, EC 1.5.1.29
   FMN + H+ + NADH → Reduced FMN + NAD+  (cytosol)
   Genes: WP_019804831.1 or I6L88_RS03975 [WP_002262251.1] or WP_002269739.1 or I6L88_RS09460 [WP_002263481.1]

Subsystem: Vitamin B2 metabolism